Path2Models BMID000000142506: Tyrosine metabolism
Organism: Neisseria meningitidis serogroup B (strain G2136)
8 reactions and 6 genes.
The model assigns no subsystems; reactions are grouped by the KEGG pathway of their KEGG reaction, so a group may be only a fragment of its pathway. Arrows are two-way because the pipeline did not curate directions.

1. Succinate-semialdehyde:NADP+ oxidoreductase (MNXR4910_i), EC 1.2.1.16, 1.2.1.79
   2 H(+) + succinate(2-) + NADPH <=> 4-oxobutanoate + H2O + NADP(+)  (intracellular)
   Genes: NMBG2136_1376

2. Succinate-semialdehyde:NAD+ oxidoreductase (MNXR4909_i), EC 1.2.1.16, 1.2.1.24
   2 H(+) + NADH(2-) + succinate(2-) <=> 4-oxobutanoate + H2O + NAD(+)  (intracellular)
   Genes: NMBG2136_1376

3. 3,4-dihydroxyphenylethyleneglycol:NAD+ oxidoreductase (MNXR111_i), EC 1.1.1.1
   3,4-dihydroxyphenylethyleneglycol + NAD(+) <=> H(+) + NADH(2-) + 3,4-dihydroxymandelaldehyde  (intracellular)
   Genes: NMBG2136_0482 or NMBG2136_1209

4. 4-hydroxyphenylacetate,NADH:oxygen oxidoreductase (3-hydroxylating) (MNXR10295_i), EC 1.14.14.9
   H2O + (3,4-dihydroxyphenyl)acetate + NAD(+) <=> H(+) + NADH(2-) + dioxygen + 4-hydroxyphenylacetate  (intracellular)
   Genes: NMBG2136_0375

5. 3-Hydroxyphenylacetate,NADH:oxygen oxidoreductase (3-hydroxylating) (MNXR15304_i), EC 1.14.14.9
   H2O + (3,4-dihydroxyphenyl)acetate + NAD(+) <=> H(+) + NADH(2-) + 3-hydroxyphenylacetate + dioxygen  (intracellular)
   Genes: NMBG2136_0375

6. L-Tyrosine:oxygen oxidoreductase (deaminating) (MNXR14134_i), EC 1.4.3.2
   H(+) + H2O + dioxygen + L-tyrosine zwitterion <=> H(+) + NH4(+) + 3-(4-hydroxyphenyl)pyruvate + hydrogen peroxide  (intracellular)
   Genes: NMBG2136_1454 or NMBG2136_1554

7. L-tyrosine:2-oxoglutarate aminotransferase (MNXR32524_i), EC 2.6.1.1, 2.6.1.5, 2.6.1.57, 2.6.1.9
   2-oxoglutarate + L-tyrosine zwitterion <=> 3-(4-hydroxyphenyl)pyruvate + L-glutamate  (intracellular)
   Genes: NMBG2136_1454 or NMBG2136_1554

8. L-tyrosine:pyruvate aminotransferase (MNXR18726_i), EC 2.6.1.58
   pyruvate + L-tyrosine zwitterion <=> 3-(4-hydroxyphenyl)pyruvate + L-alanine zwitterion  (intracellular)
   Genes: NMBG2136_1454 or NMBG2136_1554